Model Exported from COBRA Toolbox (emilpaulitz/PCM): galactolipid synthesis, prokaryotic pathway
Organism: an organism or community that the file does not name
38 reactions and 4 genes.

reaction | equation | compartment | EC | gene rule | PMID
MGDGS_h1: monogalactosyldiacylglycerol synthase | UDP-alpha-D-galactose [chloroplast] + [GL0201] DG(16:0/16:0) [chloroplastMembrane] + 0.447825 prot_standard [chloroplast] -> Uridine diphosphate [chloroplast] + H+, proton [chloroplast] + [GL0501] MGDG(16:0/16:0) [chloroplastMembrane] | several | 2.4.1.46 | - | -
FAD5_h1: palmitoyl-(glycerolipid) 7-desaturase | O2, oxygen [chloroplast] + 2 H+, proton [chloroplast] + 2 Reduced ferredoxin [chloroplast] + [GL0501] MGDG(16:0/16:0) [chloroplastMembrane] + 58.6095 prot_G00864 [chloroplast] -> 2 H2O, water [chloroplast] + 2 Oxidized ferredoxin [chloroplast] + [GL0501] MGDG(16:0/16:1(7Z)) [chloroplastMembrane] | several | 1.14.19.42 | ATBay_0_3G25070 | -
FAD5_h2: palmitoyl-(glycerolipid) 7-desaturase | O2, oxygen [chloroplast] + 2 H+, proton [chloroplast] + 2 Reduced ferredoxin [chloroplast] + [GL0501] MGDG(16:0/16:1(7Z)) [chloroplastMembrane] + 58.6095 prot_G00864 [chloroplast] -> 2 H2O, water [chloroplast] + 2 Oxidized ferredoxin [chloroplast] + [GL0501] MGDG(16:1(7Z)/16:1(7Z)) [chloroplastMembrane] | several | 1.14.19.42 | ATBay_0_3G25070 | -
DGDGS_h3: digalactosyldiacylglycerol synthase | UDP-alpha-D-galactose [chloroplast] + [GL0501] MGDG(16:1(7Z)/16:1(7Z)) [chloroplastMembrane] + 0.447825 prot_standard [chloroplast] -> Uridine diphosphate [chloroplast] + H+, proton [chloroplast] + [GL0501] DGDG(16:1(7Z)/16:1(7Z)) [chloroplastMembrane] | several | 2.4.1.241 | - | -
FAD5_h3: palmitoyl-(glycerolipid) 7-desaturase | O2, oxygen [chloroplast] + 2 H+, proton [chloroplast] + 2 Reduced ferredoxin [chloroplast] + [GL0501] MGDG(18:1(9Z)/16:0), prokaryotic [chloroplastMembrane] + 58.6095 prot_G00864 [chloroplast] -> 2 H2O, water [chloroplast] + 2 Oxidized ferredoxin [chloroplast] + [GL0501] MGDG(18:1(9Z)/16:1(7Z)), prokaryotic [chloroplastMembrane] | several | 1.14.19.42 | ATBay_0_3G25070 | -
FAD6_h3: omega-6 fatty acid desaturase, chloroplastic | O2, oxygen [chloroplast] + 2 H+, proton [chloroplast] + 2 Reduced ferredoxin [chloroplast] + [GL0501] MGDG(18:1(9Z)/16:1(7Z)), prokaryotic [chloroplastMembrane] + 91.6688 prot_G01078 [chloroplast] -> 2 H2O, water [chloroplast] + 2 Oxidized ferredoxin [chloroplast] + [GL0501] MGDG(18:2(9Z,12Z)/16:1(7Z)), prokaryotic [chloroplastMembrane] | several | 1.14.19.23 | ATBay_0_4G37960 | -
FAD6_h5: omega-6 fatty acid desaturase, chloroplastic | O2, oxygen [chloroplast] + 2 H+, proton [chloroplast] + 2 Reduced ferredoxin [chloroplast] + [GL0501] MGDG(18:2(9Z,12Z)/16:1(7Z)), prokaryotic [chloroplastMembrane] + 91.6688 prot_G01078 [chloroplast] -> 2 H2O, water [chloroplast] + 2 Oxidized ferredoxin [chloroplast] + [GL0501] MGDG(18:2(9Z,12Z)/16:2(7Z,10Z)), prokaryotic [chloroplastMembrane] | several | 1.14.19.23 | ATBay_0_4G37960 | -
FAD7_8_h3_EXP_1: sn-2 acyl-lipid omega-3 desaturase, chloroplastic | O2, oxygen [chloroplast] + 2 H+, proton [chloroplast] + 2 Reduced ferredoxin [chloroplast] + [GL0501] MGDG(18:2(9Z,12Z)/16:2(7Z,10Z)), prokaryotic [chloroplastMembrane] + 70.4346 prot_G00828 [chloroplast] -> 2 H2O, water [chloroplast] + 2 Oxidized ferredoxin [chloroplast] + [GL0501] MGDG(18:2(9Z,12Z)/16:3(7Z,10Z,13Z)), prokaryotic [chloroplastMembrane] | several | 1.14.19.35 | ATBay_0_3G20060 | -
FAD7_8_h5_EXP_1: sn-2 acyl-lipid omega-3 desaturase, chloroplastic | O2, oxygen [chloroplast] + 2 H+, proton [chloroplast] + 2 Reduced ferredoxin [chloroplast] + [GL0501] MGDG(18:2(9Z,12Z)/16:3(7Z,10Z,13Z)), prokaryotic [chloroplastMembrane] + 70.4346 prot_G00828 [chloroplast] -> 2 H2O, water [chloroplast] + 2 Oxidized ferredoxin [chloroplast] + [GL0501] MGDG(18:3(9Z,12Z,15Z)/16:3(7Z,10Z,13Z)), prokaryotic [chloroplastMembrane] | several | 1.14.19.35 | ATBay_0_3G20060 | -
FAD7_8_h5_EXP_2: sn-2 acyl-lipid omega-3 desaturase, chloroplastic | O2, oxygen [chloroplast] + 2 H+, proton [chloroplast] + 2 Reduced ferredoxin [chloroplast] + [GL0501] MGDG(18:2(9Z,12Z)/16:3(7Z,10Z,13Z)), prokaryotic [chloroplastMembrane] + 69.0637 prot_G01559 [chloroplast] -> 2 H2O, water [chloroplast] + 2 Oxidized ferredoxin [chloroplast] + [GL0501] MGDG(18:3(9Z,12Z,15Z)/16:3(7Z,10Z,13Z)), prokaryotic [chloroplastMembrane] | several | 1.14.19.35 | ATBay_0_5G14370 | -
FAD7_8_h3_EXP_2: sn-2 acyl-lipid omega-3 desaturase, chloroplastic | O2, oxygen [chloroplast] + 2 H+, proton [chloroplast] + 2 Reduced ferredoxin [chloroplast] + [GL0501] MGDG(18:2(9Z,12Z)/16:2(7Z,10Z)), prokaryotic [chloroplastMembrane] + 69.0637 prot_G01559 [chloroplast] -> 2 H2O, water [chloroplast] + 2 Oxidized ferredoxin [chloroplast] + [GL0501] MGDG(18:2(9Z,12Z)/16:3(7Z,10Z,13Z)), prokaryotic [chloroplastMembrane] | several | 1.14.19.35 | ATBay_0_5G14370 | -
FAD7_8_h4_EXP_1: sn-2 acyl-lipid omega-3 desaturase, chloroplastic | O2, oxygen [chloroplast] + 2 H+, proton [chloroplast] + 2 Reduced ferredoxin [chloroplast] + [GL0501] MGDG(18:2(9Z,12Z)/16:2(7Z,10Z)), prokaryotic [chloroplastMembrane] + 70.4346 prot_G00828 [chloroplast] -> 2 H2O, water [chloroplast] + 2 Oxidized ferredoxin [chloroplast] + [GL0501] MGDG(18:3(9Z,12Z,15Z)/16:2(7Z,10Z)), prokaryotic [chloroplastMembrane] | several | 1.14.19.35 | ATBay_0_3G20060 | -
FAD7_8_h6_EXP_1: sn-2 acyl-lipid omega-3 desaturase, chloroplastic | O2, oxygen [chloroplast] + 2 H+, proton [chloroplast] + 2 Reduced ferredoxin [chloroplast] + [GL0501] MGDG(18:3(9Z,12Z,15Z)/16:2(7Z,10Z)), prokaryotic [chloroplastMembrane] + 70.4346 prot_G00828 [chloroplast] -> 2 H2O, water [chloroplast] + 2 Oxidized ferredoxin [chloroplast] + [GL0501] MGDG(18:3(9Z,12Z,15Z)/16:3(7Z,10Z,13Z)), prokaryotic [chloroplastMembrane] | several | 1.14.19.35 | ATBay_0_3G20060 | -
FAD7_8_h6_EXP_2: sn-2 acyl-lipid omega-3 desaturase, chloroplastic | O2, oxygen [chloroplast] + 2 H+, proton [chloroplast] + 2 Reduced ferredoxin [chloroplast] + [GL0501] MGDG(18:3(9Z,12Z,15Z)/16:2(7Z,10Z)), prokaryotic [chloroplastMembrane] + 69.0637 prot_G01559 [chloroplast] -> 2 H2O, water [chloroplast] + 2 Oxidized ferredoxin [chloroplast] + [GL0501] MGDG(18:3(9Z,12Z,15Z)/16:3(7Z,10Z,13Z)), prokaryotic [chloroplastMembrane] | several | 1.14.19.35 | ATBay_0_5G14370 | -
FAD7_8_h4_EXP_2: sn-2 acyl-lipid omega-3 desaturase, chloroplastic | O2, oxygen [chloroplast] + 2 H+, proton [chloroplast] + 2 Reduced ferredoxin [chloroplast] + [GL0501] MGDG(18:2(9Z,12Z)/16:2(7Z,10Z)), prokaryotic [chloroplastMembrane] + 69.0637 prot_G01559 [chloroplast] -> 2 H2O, water [chloroplast] + 2 Oxidized ferredoxin [chloroplast] + [GL0501] MGDG(18:3(9Z,12Z,15Z)/16:2(7Z,10Z)), prokaryotic [chloroplastMembrane] | several | 1.14.19.35 | ATBay_0_5G14370 | -
FAD6_h4: omega-6 fatty acid desaturase, chloroplastic | O2, oxygen [chloroplast] + 2 H+, proton [chloroplast] + 2 Reduced ferredoxin [chloroplast] + [GL0501] MGDG(18:1(9Z)/16:1(7Z)), prokaryotic [chloroplastMembrane] + 91.6688 prot_G01078 [chloroplast] -> 2 H2O, water [chloroplast] + 2 Oxidized ferredoxin [chloroplast] + [GL0501] MGDG(18:1(9Z)/16:2(7Z,10Z)), prokaryotic [chloroplastMembrane] | several | 1.14.19.23 | ATBay_0_4G37960 | -
FAD6_h6: omega-6 fatty acid desaturase, chloroplastic | O2, oxygen [chloroplast] + 2 H+, proton [chloroplast] + 2 Reduced ferredoxin [chloroplast] + [GL0501] MGDG(18:1(9Z)/16:2(7Z,10Z)), prokaryotic [chloroplastMembrane] + 91.6688 prot_G01078 [chloroplast] -> 2 H2O, water [chloroplast] + 2 Oxidized ferredoxin [chloroplast] + [GL0501] MGDG(18:2(9Z,12Z)/16:2(7Z,10Z)), prokaryotic [chloroplastMembrane] | several | 1.14.19.23 | ATBay_0_4G37960 | -
FAD6_h1: omega-6 fatty acid desaturase, chloroplastic | O2, oxygen [chloroplast] + 2 H+, proton [chloroplast] + 2 Reduced ferredoxin [chloroplast] + [GL0501] MGDG(16:1(7Z)/16:1(7Z)) [chloroplastMembrane] + 91.6688 prot_G01078 [chloroplast] -> 2 H2O, water [chloroplast] + 2 Oxidized ferredoxin [chloroplast] + [GL0501] MGDG(16:1(7Z)/16:2(7Z,10Z)) [chloroplastMembrane] | several | 1.14.19.23 | ATBay_0_4G37960 | -
FAD6_h2: omega-6 fatty acid desaturase, chloroplastic | O2, oxygen [chloroplast] + 2 H+, proton [chloroplast] + 2 Reduced ferredoxin [chloroplast] + [GL0501] MGDG(16:1(7Z)/16:2(7Z,10Z)) [chloroplastMembrane] + 91.6688 prot_G01078 [chloroplast] -> 2 H2O, water [chloroplast] + 2 Oxidized ferredoxin [chloroplast] + [GL0501] MGDG(16:2(7Z,10Z)/16:2(7Z,10Z)) [chloroplastMembrane] | several | 1.14.19.23 | ATBay_0_4G37960 | -
FAD7_8_h1_EXP_1: sn-2 acyl-lipid omega-3 desaturase, chloroplastic | O2, oxygen [chloroplast] + 2 H+, proton [chloroplast] + 2 Reduced ferredoxin [chloroplast] + [GL0501] MGDG(16:2(7Z,10Z)/16:2(7Z,10Z)) [chloroplastMembrane] + 70.4346 prot_G00828 [chloroplast] -> 2 H2O, water [chloroplast] + 2 Oxidized ferredoxin [chloroplast] + [GL0501] MGDG(16:2(7Z,10Z)/16:3(7Z,10Z,13Z)) [chloroplastMembrane] | several | 1.14.19.35 | ATBay_0_3G20060 | -
FAD7_8_h1_EXP_2: sn-2 acyl-lipid omega-3 desaturase, chloroplastic | O2, oxygen [chloroplast] + 2 H+, proton [chloroplast] + 2 Reduced ferredoxin [chloroplast] + [GL0501] MGDG(16:2(7Z,10Z)/16:2(7Z,10Z)) [chloroplastMembrane] + 69.0637 prot_G01559 [chloroplast] -> 2 H2O, water [chloroplast] + 2 Oxidized ferredoxin [chloroplast] + [GL0501] MGDG(16:2(7Z,10Z)/16:3(7Z,10Z,13Z)) [chloroplastMembrane] | several | 1.14.19.35 | ATBay_0_5G14370 | -
FAD6_h10: omega-6 fatty acid desaturase, chloroplastic | O2, oxygen [chloroplast] + 2 H+, proton [chloroplast] + 2 Reduced ferredoxin [chloroplast] + [GL0501] DGDG(18:1(9Z)/16:0), prokaryotic [chloroplastMembrane] + 91.6688 prot_G01078 [chloroplast] -> 2 H2O, water [chloroplast] + 2 Oxidized ferredoxin [chloroplast] + [GL0501] DGDG(18:2(9Z,12Z)/16:0), prokaryotic [chloroplastMembrane] | several | 1.14.19.23 | ATBay_0_4G37960 | -
FAD7_8_h8_EXP_1: sn-2 acyl-lipid omega-3 desaturase, chloroplastic | O2, oxygen [chloroplast] + 2 H+, proton [chloroplast] + 2 Reduced ferredoxin [chloroplast] + [GL0501] DGDG(18:2(9Z,12Z)/16:0), prokaryotic [chloroplastMembrane] + 70.4346 prot_G00828 [chloroplast] -> 2 H2O, water [chloroplast] + 2 Oxidized ferredoxin [chloroplast] + [GL0501] DGDG(18:3(9Z,12Z,15Z)/16:0), prokaryotic [chloroplastMembrane] | several | 1.14.19.35 | ATBay_0_3G20060 | -
FAD7_8_h8_EXP_2: sn-2 acyl-lipid omega-3 desaturase, chloroplastic | O2, oxygen [chloroplast] + 2 H+, proton [chloroplast] + 2 Reduced ferredoxin [chloroplast] + [GL0501] DGDG(18:2(9Z,12Z)/16:0), prokaryotic [chloroplastMembrane] + 69.0637 prot_G01559 [chloroplast] -> 2 H2O, water [chloroplast] + 2 Oxidized ferredoxin [chloroplast] + [GL0501] DGDG(18:3(9Z,12Z,15Z)/16:0), prokaryotic [chloroplastMembrane] | several | 1.14.19.35 | ATBay_0_5G14370 | -
FAD6_h11: omega-6 fatty acid desaturase, chloroplastic | O2, oxygen [chloroplast] + 2 H+, proton [chloroplast] + 2 Reduced ferredoxin [chloroplast] + [GL0501] DGDG(18:1(9Z)/16:2(7Z,10Z)), prokaryotic [chloroplastMembrane] + 91.6688 prot_G01078 [chloroplast] -> 2 H2O, water [chloroplast] + 2 Oxidized ferredoxin [chloroplast] + [GL0501] DGDG(18:2(9Z,12Z)/16:2(7Z,10Z)), prokaryotic [chloroplastMembrane] | several | 1.14.19.23 | ATBay_0_4G37960 | -
FAD7_8_h9_EXP_1: sn-2 acyl-lipid omega-3 desaturase, chloroplastic | O2, oxygen [chloroplast] + 2 H+, proton [chloroplast] + 2 Reduced ferredoxin [chloroplast] + [GL0501] DGDG(18:2(9Z,12Z)/16:2(7Z,10Z)), prokaryotic [chloroplastMembrane] + 70.4346 prot_G00828 [chloroplast] -> 2 H2O, water [chloroplast] + 2 Oxidized ferredoxin [chloroplast] + [GL0501] DGDG(18:3(9Z,12Z,15Z)/16:2(7Z,10Z)), prokaryotic [chloroplastMembrane] | several | 1.14.19.35 | ATBay_0_3G20060 | -
FAD7_8_h9_EXP_2: sn-2 acyl-lipid omega-3 desaturase, chloroplastic | O2, oxygen [chloroplast] + 2 H+, proton [chloroplast] + 2 Reduced ferredoxin [chloroplast] + [GL0501] DGDG(18:2(9Z,12Z)/16:2(7Z,10Z)), prokaryotic [chloroplastMembrane] + 69.0637 prot_G01559 [chloroplast] -> 2 H2O, water [chloroplast] + 2 Oxidized ferredoxin [chloroplast] + [GL0501] DGDG(18:3(9Z,12Z,15Z)/16:2(7Z,10Z)), prokaryotic [chloroplastMembrane] | several | 1.14.19.35 | ATBay_0_5G14370 | -
FAD6_h7: omega-6 fatty acid desaturase, chloroplastic | O2, oxygen [chloroplast] + 2 H+, proton [chloroplast] + 2 Reduced ferredoxin [chloroplast] + [GL0501] MGDG(16:0/16:1(7Z)) [chloroplastMembrane] + 91.6688 prot_G01078 [chloroplast] -> 2 H2O, water [chloroplast] + 2 Oxidized ferredoxin [chloroplast] + [GL0501] MGDG(16:0/16:2(7Z,10Z)) [chloroplastMembrane] | several | 1.14.19.23 | ATBay_0_4G37960 | -
FAD7_8_h2_EXP_1: sn-2 acyl-lipid omega-3 desaturase, chloroplastic | O2, oxygen [chloroplast] + 2 H+, proton [chloroplast] + 2 Reduced ferredoxin [chloroplast] + [GL0501] MGDG(16:0/16:2(7Z,10Z)) [chloroplastMembrane] + 70.4346 prot_G00828 [chloroplast] -> 2 H2O, water [chloroplast] + 2 Oxidized ferredoxin [chloroplast] + [GL0501] MGDG(16:0/16:3(7Z,10Z,13Z)) [chloroplastMembrane] | several | 1.14.19.35 | ATBay_0_3G20060 | -
FAD7_8_h2_EXP_2: sn-2 acyl-lipid omega-3 desaturase, chloroplastic | O2, oxygen [chloroplast] + 2 H+, proton [chloroplast] + 2 Reduced ferredoxin [chloroplast] + [GL0501] MGDG(16:0/16:2(7Z,10Z)) [chloroplastMembrane] + 69.0637 prot_G01559 [chloroplast] -> 2 H2O, water [chloroplast] + 2 Oxidized ferredoxin [chloroplast] + [GL0501] MGDG(16:0/16:3(7Z,10Z,13Z)) [chloroplastMembrane] | several | 1.14.19.35 | ATBay_0_5G14370 | -
FAD6_h8: omega-6 fatty acid desaturase, chloroplastic | O2, oxygen [chloroplast] + 2 H+, proton [chloroplast] + 2 Reduced ferredoxin [chloroplast] + [GL0501] DGDG(16:1(7Z)/16:1(7Z)) [chloroplastMembrane] + 91.6688 prot_G01078 [chloroplast] -> 2 H2O, water [chloroplast] + 2 Oxidized ferredoxin [chloroplast] + [GL0501] DGDG(16:1(7Z)_16:2(7Z,10Z)) [chloroplastMembrane] | several | 1.14.19.23 | ATBay_0_4G37960 | -
FAD6_h9: omega-6 fatty acid desaturase, chloroplastic | O2, oxygen [chloroplast] + 2 H+, proton [chloroplast] + 2 Reduced ferredoxin [chloroplast] + [GL0501] DGDG(16:1(7Z)_16:2(7Z,10Z)) [chloroplastMembrane] + 91.6688 prot_G01078 [chloroplast] -> 2 H2O, water [chloroplast] + 2 Oxidized ferredoxin [chloroplast] + [GL0501] DGDG(16:2(7Z,10Z)/16:2(7Z,10Z)) [chloroplastMembrane] | several | 1.14.19.23 | ATBay_0_4G37960 | -
FAD7_8_h7_EXP_1: sn-2 acyl-lipid omega-3 desaturase, chloroplastic | O2, oxygen [chloroplast] + 2 H+, proton [chloroplast] + 2 Reduced ferredoxin [chloroplast] + [GL0501] DGDG(16:2(7Z,10Z)/16:2(7Z,10Z)) [chloroplastMembrane] + 70.4346 prot_G00828 [chloroplast] -> 2 H2O, water [chloroplast] + 2 Oxidized ferredoxin [chloroplast] + [GL0501] DGDG(16:2(7Z,10Z)/16:3(7Z,10Z,13Z)) [chloroplastMembrane] | several | 1.14.19.35 | ATBay_0_3G20060 | -
FAD7_8_h7_EXP_2: sn-2 acyl-lipid omega-3 desaturase, chloroplastic | O2, oxygen [chloroplast] + 2 H+, proton [chloroplast] + 2 Reduced ferredoxin [chloroplast] + [GL0501] DGDG(16:2(7Z,10Z)/16:2(7Z,10Z)) [chloroplastMembrane] + 69.0637 prot_G01559 [chloroplast] -> 2 H2O, water [chloroplast] + 2 Oxidized ferredoxin [chloroplast] + [GL0501] DGDG(16:2(7Z,10Z)/16:3(7Z,10Z,13Z)) [chloroplastMembrane] | several | 1.14.19.35 | ATBay_0_5G14370 | -
FAD7_8_h10_EXP_1: sn-2 acyl-lipid omega-3 desaturase, chloroplastic | O2, oxygen [chloroplast] + 2 H+, proton [chloroplast] + 2 Reduced ferredoxin [chloroplast] + [GL0501] DGDG(18:2(9Z,12Z)/16:3(7Z,10Z,13Z)), prokaryotic [chloroplastMembrane] + 70.4346 prot_G00828 [chloroplast] -> 2 H2O, water [chloroplast] + 2 Oxidized ferredoxin [chloroplast] + [GL0501] DGDG(18:3(9Z,12Z,15Z)/16:3(7Z,10Z,13Z)), prokaryotic [chloroplastMembrane] | several | 1.14.19.35 | ATBay_0_3G20060 | -
FAD7_8_h10_EXP_2: sn-2 acyl-lipid omega-3 desaturase, chloroplastic | O2, oxygen [chloroplast] + 2 H+, proton [chloroplast] + 2 Reduced ferredoxin [chloroplast] + [GL0501] DGDG(18:2(9Z,12Z)/16:3(7Z,10Z,13Z)), prokaryotic [chloroplastMembrane] + 69.0637 prot_G01559 [chloroplast] -> 2 H2O, water [chloroplast] + 2 Oxidized ferredoxin [chloroplast] + [GL0501] DGDG(18:3(9Z,12Z,15Z)/16:3(7Z,10Z,13Z)), prokaryotic [chloroplastMembrane] | several | 1.14.19.35 | ATBay_0_5G14370 | -
MGDGS_h2: monogalactosyldiacylglycerol synthase | UDP-alpha-D-galactose [chloroplast] + [GL0201] DG(18:1(9Z)/16:0), prokaryotic [chloroplastMembrane] + 0.447825 prot_standard [chloroplast] -> Uridine diphosphate [chloroplast] + H+, proton [chloroplast] + [GL0501] MGDG(18:1(9Z)/16:0), prokaryotic [chloroplastMembrane] | several | 2.4.1.46 | - | -
DGDGS_h7: digalactosyldiacylglycerol synthase | UDP-alpha-D-galactose [chloroplast] + [GL0501] MGDG(18:1(9Z)/16:0), prokaryotic [chloroplastMembrane] + 0.447825 prot_standard [chloroplast] -> Uridine diphosphate [chloroplast] + H+, proton [chloroplast] + [GL0501] DGDG(18:1(9Z)/16:0), prokaryotic [chloroplastMembrane] | several | 2.4.1.241 | - | -

Genes: ATBay_0_3G25070, ATBay_0_4G37960, ATBay_0_3G20060, ATBay_0_5G14370